One subsystem of AGORA2 Cutibacterium acnes HL046PA1, a genome-scale metabolic model of Cutibacterium acnes HL046PA1, version 2.01: 4 reactions and 5 genes.

1. O-Acylcarnitine acylhydrolase
   Water + O-Acylcarnitine ⇌ R total + L-Carnitine + proton  (cytosol)
   Genes: WP_002518421.1

2. Acetyl Coenzyme A Carboxylase, EC 6.4.1.2
   Acetyl-CoA + ATP + Bicarbonate → ADP + proton + Malonyl-CoA + hydrogenphosphate  (cytosol)
   Genes: WP_002545793.1

3. Malonyl Coenzyme A-Acp Transacylase, EC 2.3.1.85
   acyl carrier protein + Malonyl-CoA ⇌ Coenzyme A + Malonyl-[acyl-carrier protein]  (cytosol)
   Genes: HMPREF9592_RS04025

4. Acetyl Coenzyme A Acp Transacylase, EC 2.3.1.38
   acyl carrier protein + Acetyl-CoA ⇌ Acetyl-ACP + Coenzyme A  (cytosol)
   Genes: HMPREF9592_RS04020 and HMPREF9592_RS04010

Genes: WP_002518421.1, WP_002545793.1, HMPREF9592_RS04020, HMPREF9592_RS04010, HMPREF9592_RS04025

Subsystem: Fatty acid oxidation